One subsystem of Gut microbiome atlas model msp_0387, a genome-scale metabolic model of Firmicutes bacterium CAG:882 (metagenomic species pangenome msp_0387): 6 reactions.
The model file names no subsystems; reactions are grouped by the subsystem or pathway that their identifiers have in BiGG, VMH, KEGG or MetaCyc, so a group may be only a fragment of its pathway.

- ATP + Pyridoxal → ADP + Pyridoxal phosphate in the cytosol. ATP:pyridoxal 5'-phosphotransferase (EC 2.7.1.35), no gene assigned.
- ATP + Pyridoxol → ADP + Pyridoxine phosphate in the cytosol. ATP:pyridoxal 5'-phosphotransferase (EC 2.7.1.35), no gene assigned.
- ATP + PM → ADP + Pyridoxamine phosphate in the cytosol. ATP:pyridoxal 5'-phosphotransferase (EC 2.7.1.35), no gene assigned.
- 2-Oxoglutarate + 4-(Phosphonooxy)-threonine ⇌ L-Glutamate + 2-Oxo-3-hydroxy-4-phosphobutanoate in the cytosol. O-Phospho-4-hydroxy-L-threonine:2-oxoglutarate aminotransferase (EC 2.6.1.52), no gene assigned.
- H2O + 4-(Phosphonooxy)-threonine → Phosphate + H+ + 4-Hydroxy-L-threonine in the cytosol. O-Phospho-4-hydroxy-L-threonine phospho-lyase (adding water) (EC 4.2.3.1), no gene assigned.
- 1-deoxy-D-xylulose5-phosphate + 3-Amino-2-oxopropyl phosphate → 2 H2O + Phosphate + 2 H+ + Pyridoxine phosphate in the cytosol. pyridoxine 5'-phosphate synthase (EC 2.6.99.2), no gene assigned.

Subsystem: Vitamin B6 metabolism